One subsystem of AGORA 1.03 Citrobacter sp. 30_2, a genome-scale metabolic model of Citrobacter sp. 30_2: 23 reactions and 24 genes.

- inner core oligosaccharide lipid A (E coli) + UDPglucose => glucosyl-inner core oligosaccharide lipid A + H+ + UDP in the cytosol. glucosyltransferase I (LPS core synthesis), encoded by 469595.3.peg.3837.
- D-Arabinose 5-phosphate + H2O + Phosphoenolpyruvate <=> 3-Deoxy-D-manno-octulosonate 8-phosphate + phosphate in the cytosol. 3-deoxy-D-manno-octulosonic-acid 8-phosphate synthease, reversible, encoded by 469595.3.peg.164.
- H2O + 3-Deoxy-D-manno-octulosonate 8-phosphate => 3-Deoxy-D-manno-2-octulosonate + phosphate in the cytosol. 3-deoxy-manno-octulosonate-8-phosphatase (EC 3.1.3.45), encoded by 469595.3.peg.3001.
- CTP + 3-Deoxy-D-manno-2-octulosonate => CMP-3-deoxy-D-manno-octulosonate + Diphosphate in the cytosol. 3-deoxy-manno-octulosonate cytidylyltransferase (EC 2.7.7.38), encoded by 469595.3.peg.1553.
- CMP-3-deoxy-D-manno-octulosonate + KDO-lipid IV(A) <=> CMP + H+ + KDO(2)-lipid IV(A) in the cytosol. 3-deoxy-D-manno-octulosonic acid transferase, encoded by 469595.3.peg.3839.
- Dodecanoyl-ACP (n-C12:0ACP) + KDO(2)-lipid IV(A) => acyl carrier protein + KDO(2)-lipid IV(A) with laurate in the cytosol. Endotoxin Synthesis (lauroyl transferase) (EC 2.3.1.241), encoded by 469595.3.peg.1659 or 469595.3.peg.776.
- KDO(2)-lipid IV(A) with laurate + Myristoyl-ACP (n-C14:0ACP) => acyl carrier protein + KDO(2)-lipid (A) in the cytosol. Endotoxin Synthesis (myristoyl transferase) (EC 2.3.1.243), encoded by 469595.3.peg.283.
- ADP-L-glycero-D-manno-heptose + KDO(2)-lipid (A) => ADP + H+ + heptosyl-kdo2-lipidA in the cytosol. heptosyltransferase I (LPS core synthesis) (EC 2.4), encoded by 469595.3.peg.3832.
- ADP-L-glycero-D-manno-heptose + heptosyl-kdo2-lipidA => ADP + H+ + heptosyl-heptosyl-kdo2-lipidA in the cytosol. heptosyltransferase II (LPS core synthesis) (EC 2), encoded by 469595.3.peg.3831 and 469595.3.peg.3833.
- ATP + heptosyl-heptosyl-kdo2-lipidA => ADP + H+ + phospho-heptosyl-heptosyl-kdo2-lipidA in the cytosol. LPS heptose kinase I (LPS core synthesis), encoded by 469595.3.peg.3836.
- ADP-L-glycero-D-manno-heptose + phospho-heptosyl-heptosyl-kdo2-lipidA => ADP + H+ + heptosyl-phospho-heptosyl-heptosyl-kdo2-lipidA in the cytosol. heptosyltransferase III (LPS core synthesis), encoded by 469595.3.peg.3838.
- ATP + heptosyl-phospho-heptosyl-heptosyl-kdo2-lipidA => ADP + H+ + phospho-heptosyl-phospho-heptosyl-heptosyl-kdo2-lipidA in the cytosol. LPS heptose kinase II (LPS core synthesis), encoded by 469595.3.peg.3827.
- CMP-3-deoxy-D-manno-octulosonate + 2,3,23-Tetrakis(beta-hydroxymyristoyl)-D-glucosaminyl-1,6-beta-D-glucosamine 1,4-bisphosphate => CMP + H+ + KDO-lipid IV(A) in the cytosol. 3-deoxy-D-manno-octulosonic acid transferase (EC 2.4.99.12), encoded by 469595.3.peg.3839.
- Sedoheptulose 7-phosphate <=> D-Glycero-D-manno-heptose 7-phosphate in the cytosol. sedoheptulose 7-phosphate isomerase (reversible), encoded by 469595.3.peg.26 or 469595.3.peg.2954.
- ATP + D-Glycero-D-manno-heptose 7-phosphate => ADP + D-Glycero-D-manno-heptose 1,7-bisphosphate + H+ in the cytosol. D-glycero-D-manno-heptose 7-phosphate kinase, encoded by 469595.3.peg.2855.
- D-Glycero-D-manno-heptose 1,7-bisphosphate + H2O => D-Glycero-D-manno-heptose 1-phosphate + phosphate in the cytosol. D-glycero-D-manno-heptose 1,7-bisphosphate phosphatase, encoded by 469595.3.peg.3517.
- ATP + D-Glycero-D-manno-heptose 1-phosphate + H+ => ADP-D-glycero-D-manno-heptose + Diphosphate in the cytosol. D-glycero-D-manno-hepose 1-phosphate adenyltransferase (EC 2.7.7.70), encoded by 469595.3.peg.2855.
- ADP-D-glycero-D-manno-heptose => ADP-L-glycero-D-manno-heptose in the cytosol. ADP-D-glycero-D-manno-heptose epimerase (EC 5.1.3.20), encoded by 469595.3.peg.3830.
- H2O + UDP-3-O-(3-hydroxytetradecanoyl)-N-acetylglucosamine => acetate + UDP-3-O-(3-hydroxytetradecanoyl)-D-glucosamine in the cytosol. UDP-3-O-acetylglucosamine deacetylase (EC 3.5.1.108), encoded by 469595.3.peg.3407.
- (R)-3-Hydroxytetradecanoyl-[acyl-carrier protein] + UDP-3-O-(3-hydroxytetradecanoyl)-D-glucosamine => acyl carrier protein + H+ + UDP-2,3-bis(3-hydroxytetradecanoyl)glucosamine in the cytosol. UDP-3-O-(3-hydroxymyristoyl)glucosamine acyltransferase (EC 2.3.1.191), encoded by 469595.3.peg.3496.
- 2,3-Bis(3-hydroxytetradecanoyl)-beta-D-glucosaminyl 1-phosphate + UDP-2,3-bis(3-hydroxytetradecanoyl)glucosamine => H+ + Lipid A Disaccharide + UDP in the cytosol. Lipid A disaccaride synthase (EC 2.4.1.182), encoded by 469595.3.peg.3499.
- ATP + Lipid A Disaccharide => ADP + H+ + 2,3,23-Tetrakis(beta-hydroxymyristoyl)-D-glucosaminyl-1,6-beta-D-glucosamine 1,4-bisphosphate in the cytosol. Tetraacyldisaccharide 4kinase (EC 2.7.1.130), encoded by 469595.3.peg.1550.
- H2O + UDP-2,3-bis(3-hydroxytetradecanoyl)glucosamine => 2 H+ + 2,3-Bis(3-hydroxytetradecanoyl)-beta-D-glucosaminyl 1-phosphate + UMP in the cytosol. UDP-sugar hydrolase (EC 3.6.1.54), encoded by 469595.3.peg.1168.

Genes: 469595.3.peg.3830, 469595.3.peg.3839, 469595.3.peg.1659, 469595.3.peg.776, 469595.3.peg.283, 469595.3.peg.3837, 469595.3.peg.2855, 469595.3.peg.3517, 469595.3.peg.3836, 469595.3.peg.3827, 469595.3.peg.3832, 469595.3.peg.3831, 469595.3.peg.3833, 469595.3.peg.3838, 469595.3.peg.1553, 469595.3.peg.3001, 469595.3.peg.164, 469595.3.peg.3499, 469595.3.peg.26, 469595.3.peg.2954, 469595.3.peg.1550, 469595.3.peg.3496, 469595.3.peg.3407, 469595.3.peg.1168

Subsystem: Lipopolysaccharide biosynthesis